Porphyrin and chlorophyll metabolism in Cellvibrio japonicus (strain Ueda107)
Subsystem of Path2Models BMID000000140293, a genome-scale metabolic model of Cellvibrio japonicus (strain Ueda107). It holds 34 reactions and 42 genes.
The model assigns no subsystems; reactions are grouped by the KEGG pathway of their KEGG reaction, so a group may be only a fragment of its pathway. Arrows are two-way because the pipeline did not curate directions.

1. protoheme IX farnesyltransferase, EC 2.5.1.-
   H2O + heme b + Farnesyl diphosphate <=> diphosphate(3-) + ferroheme o  (intracellular)
   Genes: CJA_0873 or MetaCyc_GHIT_873_MONOMER

2. R07412
   ferroheme o <=> heme a  (intracellular)
   Genes: CJA_0872

3. L-glutamate:tRNA(Glu) ligase (AMP-forming), EC 6.1.1.17, 6.1.1.24
   ATP + L-glutamate + tRNA(Glu) <=> diphosphate(3-) + AMP + L-glutamyl-tRNA(Glu)  (intracellular)
   Genes: CJA_1379 or MetaCyc_GHIT_1374_MONOMER

4. L-glutamate-semialdehyde: NADP+ oxidoreductase(L-glutamyl-tRNA(Glu)-forming), EC 1.2.1.70
   H(+) + NADPH + L-glutamyl-tRNA(Glu) <=> (S)-4-amino-5-oxopentanoic acid zwitterion + NADP(+) + tRNA(Glu)  (intracellular)
   Genes: CJA_0651 or MetaCyc_GHIT_651_MONOMER

5. (S)-4-Amino-5-oxopentanoate 4,5-aminomutase, EC 5.4.3.8
   5-aminolevulinate <=> (S)-4-amino-5-oxopentanoic acid zwitterion  (intracellular)
   Genes: CJA_0880 or MetaCyc_GHIT_880_MONOMER

6. R05222, EC 2.7.7.62
   H(+) + GTP + adenosylcobinamide phosphate(1-) <=> diphosphate(3-) + adenosylcobinamide-GDP  (intracellular)
   Genes: CJA_3770 or MetaCyc_GHIT_3756_MONOMER

7. R05223, EC 2.7.8.26
   H(+) + GMP(3-) + adenosylcobalamin <=> adenosylcobinamide-GDP + alpha-ribazole  (intracellular)
   Genes: CJA_2897 or MetaCyc_GHIT_2888_MONOMER

8. R04594, EC 3.1.3.73
   alpha-ribazole + phosphate <=> alpha-ribazole 5'-phosphate(2-) + H2O  (intracellular)

9. Nicotinate-nucleotide:dimethylbenzimidazole phospho-D-ribosyltransferase, EC 2.4.2.21
   H(+) + alpha-ribazole 5'-phosphate(2-) + nicotinate <=> 5,6-dimethylbenzimidazole + nicotinate beta-D-ribonucleotide  (intracellular)
   Genes: CJA_2896 or MetaCyc_GHIT_2887_MONOMER

10. protoheme ferro-lyase (protoporphyrin-forming), EC 4.99.1.1
   2 H(+) + heme b <=> Fe(2+) + Protoporphyrin  (intracellular)
   Genes: CJA_3661 or MetaCyc_GHIT_3649_MONOMER

11. S-Adenosyl-L-methionine:uroporphyrin-III C-methyltransferase, EC 4.99.1.4
   H(+) + 2 H(+) + siroheme <=> Fe(2+) + sirohydrochlorin  (intracellular)
   Genes: CJA_2551 or MetaCyc_GHIT_2542_MONOMER

12. S-Adenosyl-L-methionine:uroporphyrin-III C-methyltransferase, EC 1.3.1.76, 2.1.1.107
   H(+) + NADH(2-) + sirohydrochlorin <=> NAD(+) + dihydrosirohydrochlorin  (intracellular)
   Genes: CJA_2551

13. S-adenosyl-L-methionine:uroporphyrin-III C-methyltransferase, EC 2.1.1.107
   H(+) + 2 S-adenosyl-L-homocysteine + dihydrosirohydrochlorin <=> 2 S-adenosyl-L-methionine + uroporphyrinogen III(8-)  (intracellular)
   Genes: CJA_0323 or CJA_2551 or CJA_3384

14. coproporphyrinogen-III:S-adenosyl-L-methionine oxidoreductase(decarboxylating), EC 1.3.99.22
   2 CO(2) + 2 5'-deoxyadenosine + protoporphyrinogen(2-) + 2 L-methionine zwitterion <=> 2 S-adenosyl-L-methionine + coproporphyrinogen III(4-)  (intracellular)
   Genes: CJA_0123 or CJA_0984 or CJA_3587 or MetaCyc_GHIT_983_MONOMER or MetaCyc_GHIT_123_MONOMER

15. S-adenosyl-L-methionine:precorrin-4 C11 methyltransferase, EC 2.1.1.133
   H(+) + precorrin-5(8-) + S-adenosyl-L-homocysteine <=> precorrin-4(8-) + S-adenosyl-L-methionine  (intracellular)
   Genes: MetaCyc_GHIT_323_MONOMER

16. Coproporphyrinogen:oxygen oxidoreductase(decarboxylating), EC 1.3.3.3
   2 H(+) + dioxygen + coproporphyrinogen III(4-) <=> 2 CO(2) + 2 H2O + protoporphyrinogen(2-)  (intracellular)
   Genes: CJA_3587 or CJA_0123 or CJA_0984 or MetaCyc_GHIT_983_MONOMER or MetaCyc_GHIT_3576_MONOMER

17. Uroporphyrinogen-III carboxy-lyase, EC 4.1.1.37
   4 H(+) + uroporphyrinogen III(8-) <=> 4 CO(2) + coproporphyrinogen III(4-)  (intracellular)
   Genes: CJA_3144 or MetaCyc_GHIT_3133_MONOMER

18. Uroporphyrinogen I carboxy-lyase, EC 4.1.1.37
   4 H(+) + uroporphyrinogen I <=> 4 CO(2) + coproporphyrinogen I  (intracellular)
   Genes: CJA_3144 or MetaCyc_GHIT_3133_MONOMER

19. protoporphyrinogen-IX:oxygen oxidoreductase, EC 1.3.3.4
   3 hydrogen peroxide + Protoporphyrin <=> protoporphyrinogen(2-) + 3 dioxygen  (intracellular)
   Genes: MetaCyc_GHIT_3372_MONOMER

20. Hydroxymethylbilane hydro-lyase(cyclizing), EC 4.2.1.75
   H2O + uroporphyrinogen III(8-) <=> preuroporphyrinogen(8-)  (intracellular)
   Genes: CJA_3385

21. porphobilinogen:(4-[2-carboxyethyl]-3-[carboxymethyl]pyrrol-2-yl)methyltransferase (hydrolysing), EC 2.5.1.61, 4.2.1.24, 4.3.1.8
   H2O + 4 porphobilinogen(1-) <=> 4 NH4(+) + preuroporphyrinogen(8-)  (intracellular)
   Genes: CJA_3386

22. 5-aminolevulinate hydro-lyase (adding 5-aminolevulinate and cyclizing; porphobilinogen-forming), EC 4.2.1.24
   H(+) + 2 H2O + porphobilinogen(1-) <=> 2 5-aminolevulinate  (intracellular)
   Genes: CJA_1906 or MetaCyc_GHIT_1899_MONOMER

23. ATP:cob(I)yrinic acid-a,c-diamide Cobeta-adenosyltransferase, EC 2.5.1.17
   H(+) + ATP + Cob(I)yrinate a,c diamide <=> adenosylcob(III)yrinate a,c-diamide + triphosphate(4-)  (intracellular)
   Genes: CJA_3774

24. R05225, EC 6.3.5.10
   4 H(+) + 4 ADP + adenosylcobyrate + 4 L-glutamate + 4 phosphate <=> adenosylcob(III)yrinate a,c-diamide + 4 H2O + 4 ATP + 4 L-glutamine zwitterion  (intracellular)
   Genes: CJA_3773 or MetaCyc_GHIT_3759_MONOMER

25. R05224, EC 6.3.5.9
   2 H2O + 2 ATP + 2 L-glutamine zwitterion + hydrogenobyrinate <=> 2 H(+) + 2 ADP + 2 L-glutamate + 2 phosphate + hydrogenobyrinate a,c-diamide  (intracellular)

26. hydrogenobyrinic-acid-a,c-diamide:cobalt cobalt-ligase (ADP-forming), EC 6.6.1.2
   H2O + ATP + Co(2+) + hydrogenobyrinate a,c-diamide <=> 3 H(+) + ADP + phosphate + cob(II)yrinic acid a,c diamide(4-)  (intracellular)

27. ATP:cobinamide Cobeta-adenosyltransferase, EC 2.5.1.17
   H(+) + cob(I)inamide + ATP <=> triphosphate(4-) + adenosylcobinamide  (intracellular)
   Genes: CJA_3774 or MetaCyc_GHIT_3760_MONOMER

28. R05221, EC 2.7.1.156
   H(+) + ADP + adenosylcobinamide phosphate(1-) <=> ATP + adenosylcobinamide  (intracellular)
   Genes: CJA_3770 or MetaCyc_GHIT_3756_MONOMER

29. R06558, EC 2.7.1.156
   H(+) + GTP + adenosylcobinamide <=> H(+) + GDP(2-) + adenosylcobinamide phosphate(1-)  (intracellular)
   Genes: CJA_3770

30. adenosylcobyric acid:(R)-1-aminopropan-2-yl phosphate ligase, EC 6.3.1.10
   H(+) + ADP + adenosylcobinamide phosphate(1-) + phosphate <=> (R)-1-ammoniopropan-2-yl phosphate(1-) + ATP + adenosylcobyrate  (intracellular)
   Genes: CJA_3768 or CJA_3769 or MetaCyc_GHIT_3755_MONOMER

31. adenosylcobyric acid:(R)-1-aminopropan-2-ol ligase (ADP-forming), EC 6.3.1.10
   H(+) + adenosylcobinamide + ADP + phosphate <=> (2R)-2-hydroxypropylammonium + ATP + adenosylcobyrate  (intracellular)
   Genes: CJA_3768 or CJA_3769

32. adenosylcobinamide amidohydrolase, EC 3.5.1.90
   H2O + adenosylcobinamide <=> (2R)-2-hydroxypropylammonium + adenosylcobyrate  (intracellular)
   Genes: CJA_3768 or CJA_3769

33. ATP:cob(I)alamin Co-beta-adenosyltransferase, EC 2.5.1.17
   H(+) + ATP + cob(I)alamin <=> triphosphate(4-) + adenosylcobalamin  (intracellular)
   Genes: MetaCyc_GHIT_3760_MONOMER

34. Precorrin 8X 11,12-methylmutase, EC 5.4.1.2
   H(+) + precorrin-8X(7-) <=> hydrogenobyrinate  (intracellular)

Genes: CJA_0123, CJA_0984, CJA_3587, MetaCyc_GHIT_983_MONOMER, MetaCyc_GHIT_123_MONOMER, MetaCyc_GHIT_3576_MONOMER, CJA_0873, MetaCyc_GHIT_873_MONOMER, CJA_3661, MetaCyc_GHIT_3649_MONOMER, CJA_3144, MetaCyc_GHIT_3133_MONOMER, CJA_3385, CJA_0323, CJA_2551, CJA_3384, CJA_3386, CJA_1906, MetaCyc_GHIT_1899_MONOMER, CJA_0880, MetaCyc_GHIT_880_MONOMER, CJA_0651, MetaCyc_GHIT_651_MONOMER, CJA_1379, MetaCyc_GHIT_1374_MONOMER, MetaCyc_GHIT_2542_MONOMER, CJA_3774, CJA_3773, MetaCyc_GHIT_3759_MONOMER, MetaCyc_GHIT_3760_MONOMER, CJA_3770, MetaCyc_GHIT_3756_MONOMER, CJA_2897, MetaCyc_GHIT_2888_MONOMER, CJA_2896, MetaCyc_GHIT_2887_MONOMER, CJA_0872, CJA_3768, CJA_3769, MetaCyc_GHIT_3755_MONOMER, MetaCyc_GHIT_323_MONOMER, MetaCyc_GHIT_3372_MONOMER